Model Exported from COBRA Toolbox (emilpaulitz/PCM): MetaCyc:flavin biosynthesis I (bacteria and plants)
Organism: an organism or community that the file does not name
5 reactions and 4 genes.

1. GTP 7,8-8,9-dihydrolase (diphosphate-forming) (R00425), EC 3.5.4.25
   4 H2O, water + Guanosine triphosphate <=> 2 Orthophosphate + Formate + H+, proton + 2,5-Diamino-6-(5-phospho-D-ribosylamino)pyrimidin-4(3H)-one  (chloroplast)
   Genes: ATShahdara_5G62760

2. 5-amino-6-(5-phospho-D-ribitylamino)uracil phosphohydrolase (R07280), EC 3.1.3.104
   H2O, water + 5-Amino-6-(5'-phospho-D-ribitylamino)uracil <=> Orthophosphate + 2 H+, proton + 5-Amino-6-(1-D-ribitylamino)uracil  (chloroplast)
   Genes: ATShahdara_4G18660

3. diaminohydroxyphosphoribosylaminopyrimidine deaminase; 3.5.4.26 (R03459)
   H2O, water + H+, proton + 2,5-Diamino-6-(5-phospho-D-ribosylamino)pyrimidin-4(3H)-one => Ammonia + 5-Amino-6-(5'-phosphoribosylamino)uracil  (chloroplast)
   Genes: ATShahdara_4G27870

4. aminodioxyphosphoribosylaminopyrimidine reductase; 1.1.1.193 (R03458)
   NADPH + H+, proton + 5-Amino-6-(5'-phosphoribosylamino)uracil => NADP+ + 5-Amino-6-(5'-phospho-D-ribitylamino)uracil  (chloroplast)
   Genes: ATShahdara_4G27870

5. riboflavin synthase; 2.5.1.9 (R00066)
   2 6,7-Dimethyl-8-(D-ribityl)lumazine => 5-Amino-6-(1-D-ribitylamino)uracil + Riboflavin  (chloroplast)
   Genes: ATShahdara_2G20060